Lactobacillus brevis strain SF15B (Tjmoutinho/Lactobacillus): genome-scale metabolic model of Levilactobacillus brevis
File 1580.168.xml in the GitHub repository Tjmoutinho/Lactobacillus.

The model has 1045 reactions, 1099 metabolites and 534 genes. Metabolites by compartment: cytosol 998, extracellular 101.
The model file names no subsystems; reactions are grouped by the subsystem or pathway that their identifiers have in BiGG, VMH, KEGG or MetaCyc, so a group may be only a fragment of its pathway.

Subsystems (reactions, genes):
- Reactions with no subsystem: 295, 224
- Transport: 105, 93
- Exchange and demand reactions: 102, 0
- Purine metabolism: 56, 36
- Pyrimidine metabolism: 49, 36
- Glycolysis / Gluconeogenesis: 22, 31
- Fatty acid biosynthesis: 18, 4
- Porphyrin and chlorophyll metabolism: 18, 4
- Pentose phosphate pathway: 16, 22
- Pentose and glucuronate interconversions: 15, 23
- Amino sugar and nucleotide sugar metabolism: 14, 13
- Fatty acid elongation: 13, 2
- Galactose metabolism: 13, 9
- Nicotinate and nicotinamide metabolism: 12, 9
- Arginine and proline metabolism: 12, 9
- Alanine, aspartate and glutamate metabolism: 11, 12
- Pantothenate and CoA biosynthesis: 10, 5
- Glycine, serine and threonine metabolism: 10, 11
- Starch and sucrose metabolism: 9, 10
- Terpenoid backbone biosynthesis: 9, 9
- Glycerophospholipid metabolism: 9, 9
- Ubiquinone and other terpenoid-quinone biosynthesis: 9, 4
- Primary bile acid biosynthesis: 8, 7
- Pyruvate metabolism: 8, 10
- One carbon pool by folate: 8, 5
- Peptidoglycan biosynthesis: 7, 4
- Thiamine metabolism: 7, 8
- Propanoate metabolism: 7, 11
- Anthocyanin biosynthesis: 6, 1
- Glyoxylate and dicarboxylate metabolism: 6, 6
- Glutathione metabolism: 5, 6
- Cysteine and methionine metabolism: 5, 5
- Vitamin B6 metabolism: 5, 2
- Glycerolipid metabolism: 5, 10
- Fructose and mannose metabolism: 5, 5
- Streptomycin biosynthesis: 5, 6
- Benzoate degradation: 4, 4
- Atrazine degradation: 4, 3
- Valine, leucine and isoleucine degradation: 4, 2
- Retinol metabolism: 4, 6
- Histidine metabolism: 4, 4
- alpha-Linolenic acid metabolism: 3, 1
- beta-Alanine metabolism: 3, 4
- Taurine and hypotaurine metabolism: 3, 4
- Fatty Acid Degradation: 3, 7
- Riboflavin metabolism: 3, 2
- Butanoate metabolism: 3, 2
- Lysine biosynthesis: 3, 0
- Drug metabolism - cytochrome P450: 3, 5
- D-Glutamine and D-glutamate metabolism: 3, 2
- Methane metabolism: 2, 4
- Ascorbate and aldarate metabolism: 2, 2
- Inositol phosphate metabolism: 2, 1
- Phenylalanine metabolism: 2, 2
- Steroid biosynthesis: 2, 1
- Sphingolipid metabolism: 2, 2
- Arachidonic acid metabolism: 2, 1
- Ether lipid metabolism: 2, 1
- Lysine degradation: 2, 1
- Chloroalkane and chloroalkene degradation: 2, 5
- sophoraflavanone G biosynthesis: 2, 2
- Naphthalene degradation: 2, 5
- Carbon fixation in photosynthetic organisms: 2, 2
- D-Alanine metabolism: 2, 3
- Carotenoid biosynthesis: 2, 2
- Tyrosine metabolism: 2, 6
- Folate biosynthesis: 2, 1
- superpathway of chorismate metabolism: 2, 0
- Biosynthesis of siderophore group nonribosomal peptides: 1, 1
- S-adenosyl-L-methionine cycle I: 1, 1
- superpathway of (Kdo)2-lipid A biosynthesis: 1, 2
- (aminomethyl)phosphonate degradation: 1, 1
- Phosphonate and phosphinate metabolism: 1, 1
- 2-deoxy-D-glucose 6-phosphate degradation: 1, 2
- pyruvate fermentation to opines: 1, 1
- L-proline biosynthesis II (from arginine): 1, 3
- poly(ribitol phosphate) wall teichoic acid biosynthesis I (B. subtilis): 1, 1
- fructan biosynthesis: 1, 1
- glycerol degradation I: 1, 2
- citrate lyase activation: 1, 1
- Clavulanic acid biosynthesis: 1, 2
- acetyl-CoA fermentation to butanoate II: 1, 1
- Synthesis and degradation of ketone bodies: 1, 1
- Phenylalanine, tyrosine and tryptophan biosynthesis: 1, 1
- 1,3-propanediol biosynthesis (engineered): 1, 2
- Lipoic acid metabolism: 1, 3
- succinoglycan biosynthesis: 1, 1
- Selenocompound metabolism: 1, 2
- Flavone and flavonol biosynthesis: 1, 2
- rubber biosynthesis: 1, 1
- Nitrogen metabolism: 1, 1
- heterolactic fermentation: 1, 2
- ATP biosynthesis: 1, 5
- Citrate cycle (TCA cycle): 1, 1
- Lipopolysaccharide biosynthesis: 1, 1
- superpathway of methylglyoxal degradation: 1, 2
- aerobic respiration I (cytochrome c): 1, 1
- dibenzothiophene desulfurization: 1, 1
- Geraniol degradation: 1, 1
- Toluene degradation: 1, 1
- Cyanoamino acid metabolism: 1, 1
- ophiobolin F biosynthesis: 1, 1
- Metabolism of xenobiotics by cytochrome P450: 1, 5
- Glycosphingolipid biosynthesis - ganglio series: 1, 1
- Drug metabolism - other enzymes: 1, 1
- C5-Branched dibasic acid metabolism: 1, 1
- sedoheptulose bisphosphate bypass: 1, 2
- pentose phosphate pathway (oxidative branch) I: 1, 1
- Xylene degradation: 1, 1
- superpathway of pentose and pentitol degradation: 1, 1
- Valine, leucine and isoleucine biosynthesis: 1, 0
- glycine betaine biosynthesis IV (from glycine): 1, 0
- L-leucine degradation I: 1, 0
- L-isoleucine degradation I: 1, 0
- enterobacterial common antigen biosynthesis: 1, 0
- Sulfur metabolism: 1, 0

Biomass reaction GramPositiveBiomass auto biomass: 41.2914 ATP + 0.00793966 NAD + 0.00793966 NADP + 0.00793966 CoA + 0.00793966 FAD + 0.00793966 Pyridoxal phosphate + 0.00793966 S-Adenosyl-L-methionine + 0.261005 L-Glutamate + 0.00793966 Heme + 0.00793966 Mn2+ + 0.409331 Glycine + 0.00793966 Zn2+ + 0.267561 L-Alanine + 0.0424026 GTP + 0.323695 L-Lysine + 0.148326 L-Aspartate + 0.00793966 GSH + 0.00793966 Sulfate + 0.193398 L-Arginine + 0.0261242 CTP + 0.261005 L-Glutamine + 0.216753 L-Serine + 0.00793966 TPP + 0.00793966 Cu2+ + 0.113498 L-Methionine + 0.0282247 UTP + 0.00793966 Ca2+ + 0.0544956 L-Tryptophan + 0.176189 L-Phenylalanine + 41.257 H+ + 0.11104 L-Tyrosine + 0.056954 L-Cysteine + 0.00793966 Tetrahydrofolate + 0.00793966 Cl- + 0.34746 L-Leucine + 0.0145364 dATP + 0.00793966 Putrescine + 0.0819482 L-Histidine + 0.161028 L-Proline + 0.148326 L-Asparagine + 0.00793966 Co2+ + 0.307716 L-Valine + 0.186842 L-Threonine + 0.00793966 Calomide + 0.00793966 10-Formyltetrahydrofolate + 0.00793966 K+ + 0.00793966 Riboflavin + 0.0123381 dGTP + 0.00793966 Mg + 0.00793966 Spermidine + 0.270429 L-Isoleucine + 0.00793966 5-Methyltetrahydrofolate + 0.0123381 dCTP + 0.0145364 TTP + 0.00793966 Siroheme + 0.00180606 Bactoprenyl diphosphate + 0.00793966 Fe2+ + 0.00793966 fe3 + 0.00180606 tcam + 0.00793966 ACP + 0.00793966 2-Demethylmenaquinone 8 + 0.00793966 Menaquinone 8 + 0.00858713 phosphatidylethanolamine dioctadecanoyl + 0.00858713 Phosphatidylglycerol dioctadecanoyl + 0.00793966 Ubiquinone-8 + 0.00180606 Peptidoglycan polymer (n subunits) + 0.00180606 glycerol teichoic acid (n=45), linked, unsubstituted + 0.00180606 glycerol teichoic acid (n=45), linked, D-ala substituted + 0.00180606 glycerol teichoic acid (n=45), linked, glucose substituted + 0.00858713 Diisoheptadecanoylphosphatidylethanolamine + 0.00858713 Dianteisoheptadecanoylphosphatidylethanolamine + 0.00858713 Diisoheptadecanoylphosphatidylglycerol + 0.00858713 Dianteisoheptadecanoylphosphatidylglycerol + 0.00180606 Stearoyllipoteichoic acid (n=24), linked, unsubstituted + 0.00180606 Isoheptadecanoyllipoteichoic acid (n=24), linked, unsubstituted + 0.00180606 Anteisoheptadecanoyllipoteichoic acid (n=24), linked, unsubstituted + 0.00180606 Stearoyllipoteichoic acid (n=24), linked, glucose substituted + 0.00180606 Isoheptadecanoyllipoteichoic acid (n=24), linked, glucose substituted + 0.00180606 Anteisoheptadecanoyllipoteichoic acid (n=24), linked, glucose substituted + 0.00180606 Stearoyllipoteichoic acid (n=24), linked, N-acetyl-D-glucosamine + 0.00180606 Isoheptadecanoyllipoteichoic acid (n=24), linked, N-acetyl-D-glucosamine + 0.00180606 Anteisoheptadecanoyllipoteichoic acid (n=24), linked, N-acetyl-D-glucosamine + 0.00180606 Stearoyllipoteichoic acid (n=24), linked, D-alanine substituted + 0.00180606 Isoheptadecanoyllipoteichoic acid (n=24), linked, D-alanine substituted + 0.00180606 Anteisoheptadecanoyllipoteichoic acid (n=24), linked, D-alanine substituted + 0.00858713 Stearoylcardiolipin (B. subtilis) + 0.00858713 Isoheptadecanoylcardiolipin (B. subtilis) + 0.00858713 Anteisoheptadecanoylcardiolipin (B. subtilis) + Protein biosynthesis + DNA replication + RNA transcription => 45.354 H2O + 41.257 ADP + 41.2491 Phosphate + 0.184895 PPi + 0.00793966 Dimethylbenzimidazole + 0.00793966 Cobinamide + Biomass + 0.00793966 apo-ACP + 0.00722423 Peptidoglycan polymer (n-1 subunits)